Primary bile acid biosynthesis in an organism or community that the file does not name
Subsystem of Brucella_SEED_model (jotech/gapseq), a genome-scale metabolic model of an organism or community that the file does not name. It holds 7 reactions and 6 genes.
The model file names no subsystems; reactions are grouped by the subsystem or pathway that their identifiers have in BiGG, VMH, KEGG or MetaCyc, so a group may be only a fragment of its pathway.

- H2O + Taurochenodeoxycholate ⇌ Taurine + Chenodiol in the cytosol_0. chenodeoxycholoyltaurine amidohydrolase (EC 3.5.1.24, 3.5.1.74), encoded by fig|6666666.289771.peg.1187.
- H2O + Taurocholate ⇌ Taurine + Cholate in the cytosol_0. Taurocholate amidohydrolase (EC 3.5.1.24), encoded by fig|6666666.289771.peg.1187.
- H2O + Choloyl-CoA ⇌ CoA + 2 H+ + Cholate in the cytosol_0. choloyl-CoA hydrolase (EC 3.1.2.27), encoded by fig|6666666.289771.peg.898.
- H2O + Glycocholate ⇌ Glycine + Cholate in the cytosol_0. Glycocholate amidohydrolase (EC 3.5.1.24), encoded by fig|6666666.289771.peg.1187.
- H2O + Glycochenodeoxycholate ⇌ Glycine + Chenodiol in the cytosol_0. Glycochenodeoxycholate amidohydrolase (EC 3.5.1.24), encoded by fig|6666666.289771.peg.1187.
- NAD + 3alpha,7alpha,12alpha,24-Tetrahydroxy-5beta-cholestanoyl-CoA ⇌ NADH + H+ + 3alpha,7alpha,12alpha-Trihydroxy-5beta-24-oxocholestanoyl-CoA in the cytosol_0. 3alpha 7alpha 12alpha 24 tetrahydroxy 5beta cholestanoyl CoA NAD plus oxidoreductase (EC 1.1.1.35), encoded by fig|6666666.289771.peg.3801 or fig|6666666.289771.peg.4233 or fig|6666666.289771.peg.991 or fig|6666666.289771.peg.4644.
- NAD + 3alpha,7alpha,24-Trihydroxy-5beta-cholestanoyl-CoA ⇌ NADH + H+ + 3alpha,7alpha-Dihydroxy-5beta-24-oxocholestanoyl-CoA in the cytosol_0. 3alpha 7alpha 24 trihydroxy 5beta cholestanoyl CoA NAD plus oxidoreductase (EC 1.1.1.35), encoded by fig|6666666.289771.peg.4233 or fig|6666666.289771.peg.3801 or fig|6666666.289771.peg.4644 or fig|6666666.289771.peg.991.